SRR9220378.asm1 (Gibbons-Lab/2021_microbiome_course_data): genome-scale metabolic model of an organism or community that the file does not name
File SRR9220378.asm1.xml.gz in the GitHub repository Gibbons-Lab/2021_microbiome_course_data.
Description: This model was built with CarveMe version 1.5.1

The model has 2115 reactions, 1367 metabolites and 547 genes. Metabolites by compartment: cytosol 886, extracellular space 245, periplasm 236.
The model file names no subsystems; reactions are grouped by the subsystem or pathway that their identifiers have in BiGG, VMH, KEGG or MetaCyc, so a group may be only a fragment of its pathway.

Subsystems (reactions, genes):
- Exchange and demand reactions: 246, 0
- Transport, Inner Membrane: 200, 96
- Transport: 158, 125
- Alternate Carbon Metabolism: 96, 71
- Nucleotide Salvage Pathway: 95, 44
- Cofactor and Prosthetic Group Biosynthesis: 95, 70
- Glycerophospholipid metabolism: 88, 8
- Transport, Outer Membrane Porin: 84, 1
- PHAs Metabolism: 68, 2
- Cell Envelope Biosynthesis: 46, 23
- Reactions with no subsystem: 46, 28
- Transport, extracellular: 45, 27
- Inorganic Ion Transport and Metabolism: 44, 35
- Amino Acid Metabolism: 42, 24
- Arginine and proline metabolism: 30, 19
- Methionine Metabolism: 29, 15
- Purine and Pyrimidine Biosynthesis: 28, 31
- Murein Recycling: 26, 10
- Glycolysis / Gluconeogenesis: 25, 27
- Transport, Outer Membrane: 22, 0
- Fatty Acid Metabolism: 21, 11
- Tyrosine, Tryptophan, and Phenylalanine Metabolism: 20, 24
- Cofactor and Prosthetic Group Metabolism: 19, 17
- Valine, leucine, and isoleucine metabolism: 18, 16
- Threonine and Lysine Metabolism: 16, 20
- Nucleotide Metabolism: 14, 11
- Pentose phosphate pathway: 14, 14
- Cysteine Metabolism: 13, 13
- Amino acids and related molecules: 13, 9
- Citric Acid Cycle: 13, 14
- Histidine metabolism: 13, 11
- Folate Metabolism: 13, 11
- Membrane Lipid Metabolism: 12, 4
- Purine metabolism: 12, 9
- Glycine and Serine Metabolism: 12, 15
- ATP-driven transport: 12, 15
- Starch and sucrose metabolism: 12, 11
- Butanoate metabolism: 11, 11
- Pyruvate metabolism: 11, 13
- Murein Biosynthesis: 11, 4
- Oxidative Phosphorylation: 11, 15
- Alternate Carbon and Nitrogen source, Amines and Polyamines Metabolism: 11, 2
- Xenobiotic tolerance: 10, 1
- Polyprenyl Metabolism: 8, 3
- Metabolite Repair: 8, 2
- Alternate Carbon, Levulinate Metabolism: 7, 1
- Lipid Metabolism: 7, 4
- Fatty acid activation: 7, 6
- Glutamate metabolism: 7, 13
- Pentose and glucuronate interconversions: 6, 3
- Nitrogen metabolism: 6, 4
- Glycine, serine and threonine metabolism: 6, 6
- Carbohydrates and related molecules: 6, 4
- Secondary transporters: 6, 3
- Iron uptake and metabolism: 6, 2
- Transport, ABC system: 5, 11
- Fructose and mannose metabolism: 5, 4
- Transport of unknown mechanism: 5, 0
- Thiamine metabolism: 5, 4
- Alanine and Aspartate Metabolism: 5, 10
- Aromatic Compound degradation: 5, 3
- Folate biosynthesis: 5, 3
- Valine, leucine and isoleucine degradation: 5, 3
- Aromatic Compounds Degradation, B Ketoadipate pathway: 4, 1
- Lysine metabolism: 4, 3
- Redox Metabolism: 4, 5
- Methylglyoxal Metabolism: 4, 7
- Pyrimidine metabolism: 4, 3
- Glyoxylate and dicarboxylate metabolism: 4, 3
- Glyoxylate Metabolism: 4, 3
- Sterol Biosynthesis: 4, 1
- Fatty acid synthesis: 4, 1
- Xylan Metabolism: 4, 2
- Vitamins and Cofactor Biosynthesis: 4, 2
- Central Metabolism: 3, 3
- Amino acid metabolism: Valine, Leucine and Isoleucine biosynthesis: 3, 3
- Lysine biosynthesis: 3, 3
- Purine metabolism (De novo): 3, 4
- Transport, solvent extrusion: 3, 2
- Energy Production and Conversion: 3, 1
- PEP-dependent transporter: 3, 2
- Galactose metabolism: 3, 2
- Inositol phosphate metabolism: 3, 2
- Anaplerotic Reactions: 3, 4
- Nucleotides and nucleic acids: 3, 2
- Cell Wall/Membrane/Envelope Metabolism: 3, 2
- Benzoate degradation: 2, 1
- Riboflavin metabolism: 2, 3
- Selenoamino acid metabolism: 2, 2
- Stickland Reaction: 2, 2
- Other Amino Acid Metabolism: 2, 3
- One carbon pool by folate: 2, 2
- NAD Metabolism: 2, 2
- Fatty Acid Degradation: 2, 6
- Lysine degradation: 2, 0
- Glucan Metabolism: 2, 2
- Terpenoid backbone biosynthesis: 2, 1
- Sulfur metabolism: 2, 0
- Nicotinate and nicotinamide metabolism: 2, 1
- Channel-type facilitator: 2, 1
- Biomass and maintenance functions: 2, 1
- TCA cycle: 2, 3
- Vitamin B6 metabolism: 2, 1
- Inorganic polyphosphates metabolism: 2, 1
- Pantothenate and CoA biosynthesis: 1, 0
- Aminosugars metabolism: 1, 1
- Alternate Carbon, Butanediol Metabolism: 1, 1
- Nucleotides: 1, 1
- Coenzymes and prosthetic groups: 1, 1
- Amino acid metabolism: Cysteine and Methionine metabolism: 1, 2
- IMP Biosynthesis: 1, 2
- Glycerolipid metabolism: 1, 4
- Phenylalanine, tyrosine and tryptophan biosynthesis: 1, 2
- Cofactor and Prosthetic Group Biosynthesis, Pantothenate and CoA Biosynthesis: 1, 1
- Alanine, aspartate and glutamate metabolism: 1, 1
- Cell Envelope Biosynthesis, Cellulose Metabolism: 1, 1
- Other function: 1, 1
- Carbon metabolism: 1, 0
- Heavy Metal Tolerance: 1, 1
- Membrane bioenergetics: 1, 1
- Alternate Carbon and Nitrogen source, D Amino acids Metabolism: 1, 0
- Pyrimidine catabolism: 1, 2
- Methionine Salvage: 1, 0
- Cholesterol metabolism: 1, 2
- Glutathione metabolism: 1, 1
- Hydrogen production: 1, 0
- Sulfite metabolism: 1, 0
- Citrate cycle (TCA cycle): 1, 1
- Lipids: 1, 1
- Fatty acid elongation: 1, 1
- L-alpha-aminoadipic acid (L-AAA) biosynthesis: 1, 0
- Laminarine Metabolism: 1, 2
- Mannan Metabolism: 1, 0
- Alternate Carbon: 1, 1
- Cofactor and Prosthetic Group Biosynthesis, Terpenoid backbone biosynthesis: 1, 1
- Cofactor biosynthesis: Folate biosynthesis: 1, 1
- Other: 1, 0
- NO3 transport: 1, 0
- Nitrite metabolism: 1, 1
- Ubiquinone and other terpenoid-quinone biosynthesis: 1, 0
- ORN transport: 1, 1
- Glycolysis: 1, 0
- Phenylalanine metabolism: 1, 0
- Aromatic Compounds Degradation, Phenylacetyl CoA Catabolom: 1, 0
- Pyruvate metabolism/TCA Reactions: 1, 1
- Calvin cycle/Pentose phosphate pathway: 1, 1
- Propanoate metabolism: 1, 2
- CoA Biosynthesis: 1, 1
- Translation: 1, 2
- Raffinose Metabolism: 1, 1
- Alternate Carbon source: 1, 1
- Oxidoreduction of electron transfer metabolites: 1, 1
- MAL transport: 1, 0
- Phosphate and sulfur: 1, 0
- Thiamin Biosynthesis: 1, 1
- Tryptophan metabolism: 1, 4
- Aminosugar metabolism: 1, 1
- Peptidoglycan Metabolism: 1, 1

Biomass reaction Biomass reaction: 0.000223 10-Formyltetrahydrofolate + 0.513689 L-Alanine + 0.000223 S-Adenosyl-L-methionine + 0.295792 L-Arginine + 0.241055 L-Asparagine + 0.241055 L-Aspartate + 54.1248 ATP + 0.005205 Calcium + 0.005205 Chloride + 0.000576 Coenzyme A + 0.0001 Co2+ + 0.133508 CTP + 0.000709 Copper + 0.09158 L-Cysteine + 0.026166 DATP + 0.027017 DCTP + 0.027017 DGTP + 0.026166 DTTP + 0.000223 Flavin adenine dinucleotide oxidized + 0.006715 Fe2+ + 0.007808 Iron (Fe3+) + 0.26316 L-Glutamine + 0.26316 L-Glutamate + 0.612638 Glycine + 0.215096 GTP + 48.6015 H2O + 0.094738 L-Histidine + 0.290529 L-Isoleucine + 0.195193 Potassium + 0.450531 L-Leucine + 0.343161 L-Lysine + 0.153686 L-Methionine + 0.008675 Magnesium + 0.000223 5,10-Methylenetetrahydrofolate + 0.000691 Manganese + 0.0001 Menaquinol 8 + 0.001831 Nicotinamide adenine dinucleotide + 0.000447 Nicotinamide adenine dinucleotide phosphate + 0.185265 L-Phenylalanine + 0.221055 L-Proline + 0.000223 Pyridoxal 5'-phosphate + 0.000223 Riboflavin C17H20N4O6 + 0.215792 L-Serine + 0.004338 Sulfate + 0.000223 5,6,7,8-Tetrahydrofolate + 0.000223 Thiamine diphosphate + 0.253687 L-Threonine + 0.056843 L-Tryptophan + 0.137896 L-Tyrosine + 0.1 Undecaprenyl-diphospho-N-acetylmuramoyl-(N-acetylglucosamine)-L-ala-D-glu-meso-2,6-diaminopimeloyl-D-ala-D-ala + 0.144104 UTP + 0.423162 L-Valine + 0.000341 Zinc => 53.95 ADP + 53.95 H+ + 53.9457 Phosphate + 0.773903 Diphosphate